Metabolic pathways - Cellvibrio sp. KY-GH-1 (part 7 of 7)
KEGG pathway ceg01100
Organism: Cellvibrio sp. KY-GH-1 (Prokaryotes > Bacteria > other Gammaproteobacteria > Cellvibrio)
Genes are placed on KEGG's reference pathway by orthology. The organism may not use every step.

Further reactions
* L-Glutamate 5-semialdehyde <=> L-Glutamate. L-Glutamate 5-semialdehyde + NAD+ + H2O <=> L-Glutamate + NADH + H+ (R00245, EC 1.2.1.88). Catalysed by RHH-type transcriptional regulator, proline utilization regulon repressor / proline dehydrogenase / delta 1-pyrroline-5-carboxylate dehydrogenase: putA.
* 3'-Phosphoadenylyl sulfate <=> Adenylyl sulfate. 3'-Phosphoadenylyl sulfate + H2O <=> Adenylyl sulfate + Orthophosphate (R00508, EC 3.1.3.7). Catalysed by 3'(2'), 5'-bisphosphate nucleotidase: cysQ (D0C16_14975).
* D-Galactose <=> D-Tagatose (R13545, EC 5.3.1.4). Catalysed by L-arabinose isomerase: D0C16_20895.
* Arabinan <=> L-Arabinose. Arabinan + H2O <=> Arabinan + L-Arabinose (R01762, EC 3.2.1.55). Catalysed by alpha-L-arabinofuranosidase: D0C16_09680.
* Lactose <=> alpha-D-Glucose + D-Galactose. Lactose + H2O <=> alpha-D-Glucose + D-Galactose (R01678, EC 3.2.1.23). Catalysed by beta-galactosidase: D0C16_18375.
* Raffinose <=> Sucrose. Raffinose + H2O <=> D-Galactose + Sucrose (R01103, EC 3.2.1.22). Catalysed by alpha-galactosidase: D0C16_18805.
* Raffinose <=> Melibiose. Raffinose + H2O <=> Melibiose + D-Fructose (R02410, EC 3.2.1.26). Catalysed by beta-fructofuranosidase: D0C16_22325.
* Melibiose <=> D-Glucose. Melibiose + H2O <=> D-Galactose + D-Glucose (R01101, EC 3.2.1.22). Catalysed by alpha-galactosidase: D0C16_18805.
* Stachyose <=> D-Gal alpha 1->6D-Gal alpha 1->6D-Glucose. Stachyose + H2O <=> D-Gal alpha 1->6D-Gal alpha 1->6D-Glucose + D-Fructose (R03635, EC 3.2.1.26). Catalysed by beta-fructofuranosidase: D0C16_22325.
* D-Gal alpha 1->6D-Gal alpha 1->6D-Glucose <=> D-Galactose. D-Gal alpha 1->6D-Gal alpha 1->6D-Glucose + H2O <=> D-Galactose + Melibiose (R05549, EC 3.2.1.22). Catalysed by alpha-galactosidase: D0C16_18805.
* Raffinose <=> Stachyose. Stachyose + H2O <=> Raffinose + D-Galactose (R03634, EC 3.2.1.22). Catalysed by alpha-galactosidase: D0C16_18805.
* sn-Glycerol 3-phosphate <=> Glycerone phosphate. sn-Glycerol 3-phosphate + NAD+ <=> Glycerone phosphate + NADH + H+ (R00842, EC 1.1.1.94). Catalysed by glycerol-3-phosphate dehydrogenase (NAD(P)+): D0C16_02745.
* sn-Glycerol 3-phosphate <=> Glycerone phosphate. sn-Glycerol 3-phosphate + NADP+ <=> Glycerone phosphate + NADPH + H+ (R00844, EC 1.1.1.94). Catalysed by glycerol-3-phosphate dehydrogenase (NAD(P)+): D0C16_02745.
* sn-Glycerol 3-phosphate <=> Glycerol. ATP + Glycerol <=> ADP + sn-Glycerol 3-phosphate (R00847, EC 2.7.1.30). Catalysed by glycerol kinase: D0C16_06150.
* 1-Organyl-2-lyso-sn-glycero-3-phosphocholine <=> 1-Radyl-2-acyl-sn-glycero-3-phosphocholine. 1-Radyl-2-acyl-sn-glycero-3-phosphocholine + H2O <=> 1-Organyl-2-lyso-sn-glycero-3-phosphocholine + Carboxylate (R07387, EC 3.1.1.4). Catalysed by phospholipase A1/A2: D0C16_11335.
* 1,2-Diacyl-sn-glycerol <=> Phosphatidate. ATP + 1,2-Diacyl-sn-glycerol <=> ADP + Phosphatidate (R02240, EC 2.7.1.107). Catalysed by diacylglycerol kinase (ATP): D0C16_06960.
* N-Acetyl-D-glucosamine 6-phosphate <=> D-Glucosamine 6-phosphate. N-Acetyl-D-glucosamine 6-phosphate + H2O <=> D-Glucosamine 6-phosphate + Acetate (R02059, EC 3.5.1.25). Catalysed by N-acetylglucosamine-6-phosphate deacetylase: nagA (D0C16_10830).
* 1-Aminocyclopropane-1-carboxylate <=> 2-Oxobutanoate. 1-Aminocyclopropane-1-carboxylate + H2O <=> 2-Oxobutanoate + Ammonia (R00997, EC 3.5.99.7). Catalysed by 1-aminocyclopropane-1-carboxylate deaminase: D0C16_06685.
* Phytic acid <=> D-myo-Inositol 1,2,4,5,6-pentakisphosphate. Phytic acid + H2O <=> D-myo-Inositol 1,2,4,5,6-pentakisphosphate + Orthophosphate (R03371, EC 3.1.3.8). Catalysed by 3-phytase: D0C16_12010.
* Lactosylceramide <=> Globotriaosylceramide. H2O + Globotriaosylceramide <=> D-Galactose + Lactosylceramide (R05961, EC 3.2.1.22). Catalysed by alpha-galactosidase: D0C16_18805.
* Globotriaosylceramide <=> Globoside. H2O + Globoside <=> N-Acetyl-D-galactosamine + Globotriaosylceramide (R05963, EC 3.2.1.52). Catalysed by hexosaminidase: D0C16_15135, D0C16_18915, D0C16_22685.
* GM3 <=> GM2. GM2 + H2O <=> GM3 + N-Acetyl-D-galactosamine (R06004, EC 3.2.1.52). Catalysed by hexosaminidase: D0C16_15135, D0C16_18915, D0C16_22685.
* Pectate <=> 4-(4-Deoxy-alpha-D-gluc-4-enuronosyl)-D-galacturonate. Pectate <=> 4-(4-Deoxy-alpha-D-gluc-4-enuronosyl)-D-galacturonate + Pectate (R02361, EC 4.2.2.2). Catalysed by pectate lyase: D0C16_16660, D0C16_16740, D0C16_17640, D0C16_20080.
* 5-Dehydro-4-deoxy-D-glucuronate <=> (4S)-4,6-Dihydroxy-2,5-dioxohexanoate (R04383, EC 5.3.1.17). Catalysed by 4-deoxy-L-threo-5-hexosulose-uronate ketol-isomerase: D0C16_18345.
* CDP-diacylglycerol <=> Phosphatidylglycerophosphate. CDP-diacylglycerol + sn-Glycerol 3-phosphate <=> CMP + Phosphatidylglycerophosphate (R01801, EC 2.7.8.5). Catalysed by CDP-diacylglycerol---glycerol-3-phosphate 3-phosphatidyltransferase: D0C16_04090, pgsA (D0C16_05685).
* Phosphatidylglycerophosphate <=> Phosphatidylglycerol. Phosphatidylglycerophosphate + H2O <=> Phosphatidylglycerol + Orthophosphate (R02029, EC 3.1.3.27). Catalysed by phosphatidylglycerophosphatase A: D0C16_09390.
* D-Glucose 6-phosphate <=> D-Glucose. ATP + D-Glucose <=> ADP + D-Glucose 6-phosphate (R00299, EC 2.7.1.2). Catalysed by glucokinase: glk.
* D-Glucose 6-phosphate <=> D-Fructose 6-phosphate (R00771, EC 5.3.1.9). Catalysed by glucose-6-phosphate isomerase: D0C16_09010.
* Lactosylceramide <=> Glucosylceramide. Lactosylceramide + H2O <=> Glucosylceramide + D-Galactose (R03355, EC 3.2.1.23). Catalysed by beta-galactosidase: D0C16_18375.
* Lactosylceramide sulfate <=> Gangliotriaosylceramide-II3 sulfate. Gangliotriaosylceramide-II3 sulfate + H2O <=> Lactosylceramide sulfate + N-Acetyl-D-galactosamine (R12963, EC 3.2.1.52). Catalysed by hexosaminidase: D0C16_15135, D0C16_18915, D0C16_22685.
* Glutathione <=> Cys-Gly. Glutathione + H2O <=> Cys-Gly + L-Glutamate (R00494, EC 3.4.19.13). Catalysed by gamma-glutamyltranspeptidase / glutathione hydrolase: ggt (D0C16_00265).
* Cys-Gly <=> Glycine + L-Cysteine. Cys-Gly + H2O <=> L-Cysteine + Glycine (R00899, EC 3.4.11.1, 3.4.11.2). Catalysed by leucyl aminopeptidase: D0C16_05060; aminopeptidase N: D0C16_06650.
* Glutathione <=> (5-L-Glutamyl)-L-amino acid. Glutathione + L-Amino acid <=> Cys-Gly + (5-L-Glutamyl)-L-amino acid (R01262, EC 2.3.2.2). Catalysed by gamma-glutamyltranspeptidase / glutathione hydrolase: ggt.
* Glutathione <=> R-S-Glutathione. RX + Glutathione <=> Halide + R-S-Glutathione (R03522, EC 2.5.1.18). Catalysed by glutathione S-transferase: D0C16_11165, D0C16_12760, D0C16_13310, D0C16_19240, D0C16_20840, D0C16_23855.
* R-S-Glutathione <=> R-S-Cysteinylglycine. R-S-Glutathione + H2O <=> R-S-Cysteinylglycine + L-Glutamate (R03916, EC 2.3.2.2). Catalysed by gamma-glutamyltranspeptidase / glutathione hydrolase: ggt.
* R-S-Cysteinylglycine <=> S-Substituted L-cysteine. R-S-Cysteinylglycine + H2O <=> S-Substituted L-cysteine + Glycine (R04951, EC 3.4.11.1, 3.4.11.2). Catalysed by leucyl aminopeptidase: D0C16_05060; aminopeptidase N: D0C16_06650.
* Glutathione disulfide <=> Glutathione. Hydrogen peroxide + 2 Glutathione <=> Glutathione disulfide + 2 H2O (R00274, EC 1.11.1.9). Catalysed by glutathione peroxidase: D0C16_18950, D0C16_21825.
* L-Fucose <=> L-Fucono-1,5-lactone. L-Fucose + NAD+ <=> L-Fucono-1,5-lactone + NADH + H+ (R08926, EC 1.1.1.122). Catalysed by D-threo-aldose 1-dehydrogenase: D0C16_11220.
* L-Fucono-1,5-lactone <=> L-Fuconate. L-Fucono-1,5-lactone + H2O <=> L-Fuconate (R10689, EC 3.1.1.120). Catalysed by L-fucono-1,5-lactonase: D0C16_11230.
* Peptide <=> L-Proline. Peptide + H2O <=> L-Proline + Peptide (R00135, EC 3.4.11.5). Catalysed by proline iminopeptidase: pip (D0C16_18980).
* 4-Hydroxy-2-oxoglutarate <=> Glyoxylate. 4-Hydroxy-2-oxoglutarate <=> Pyruvate + Glyoxylate (R00470, EC 4.1.3.42). Catalysed by 2-dehydro-3-deoxyphosphogluconate aldolase / (4S)-4-hydroxy-2-oxoglutarate aldolase: D0C16_02485, eda.
* Formamide <=> Ammonia. Formamide + H2O <=> Formate + Ammonia (R00524, EC 3.5.1.49). Catalysed by formamidase: D0C16_21905.
* Nitrile <=> Ammonia. Nitrile + 2 H2O <=> Carboxylate + Ammonia (R00540, EC 3.5.5.1). Catalysed by nitrilase: D0C16_01290, D0C16_10370.
* ITP <=> IMP. ITP + H2O <=> IMP + Diphosphate (R00720, EC 3.6.1.66). Catalysed by XTP/dITP diphosphohydrolase: D0C16_16300; nucleoside triphosphate diphosphatase: D0C16_23670.
* ITP <=> IDP. ATP + IDP <=> ADP + ITP (R00722, EC 2.7.4.6). Catalysed by nucleoside-diphosphate kinase: D0C16_05225.
* Ethanol <=> Acetaldehyde. Ethanol + NAD+ <=> Acetaldehyde + NADH + H+ (R00754, EC 1.1.1.1). Catalysed by S-(hydroxymethyl)glutathione dehydrogenase / alcohol dehydrogenase: D0C16_15335.
* ADP-ribose <=> D-Ribose 5-phosphate. ADP-ribose + H2O <=> AMP + D-Ribose 5-phosphate (R01054, EC 3.6.1.13, 3.6.1.-). Catalysed by ADP-ribose diphosphatase: D0C16_15070, D0C16_19035, D0C16_22790; ADP compounds hydrolase: nudE (D0C16_14980).
* Butanal <=> Butanoyl-CoA. Butanal + CoA + NAD+ <=> Butanoyl-CoA + NADH + H+ (R01172, EC 1.2.1.10, 1.2.1.87). Catalysed by acetaldehyde/propanal dehydrogenase: D0C16_06470.
* O-Acetyl-L-homoserine <=> L-Homocysteine. O-Acetyl-L-homoserine + Hydrogen sulfide <=> L-Homocysteine + Acetate (R01287, EC 2.5.1.49). Catalysed by O-acetylhomoserine (thiol)-lyase: D0C16_00395.
* 2-Oxosuccinamate <=> Oxaloacetate. 2-Oxosuccinamate + H2O <=> Oxaloacetate + Ammonia (R00348, EC 3.5.1.3). Catalysed by omega-amidase: D0C16_02790.
* 5-Methylcytosine <=> Thymine. 5-Methylcytosine + H2O <=> Thymine + Ammonia (R01411, EC 3.5.4.1). Catalysed by cytosine/creatinine deaminase: D0C16_14910.
* 1,4-beta-D-Xylan <=> D-Xylose. D-Xylose + 1,4-beta-D-Xylan <=> 1,4-beta-D-Xylan + H2O (R01433, EC 3.2.1.37). Catalysed by xylan 1,4-beta-xylosidase: D0C16_06875, D0C16_06880, D0C16_14055, D0C16_20635.
* D-Xylose <=> D-Xylonolactone. D-Xylose + NAD+ <=> D-Xylonolactone + NADH + H+ (R01429, EC 1.1.1.175). Catalysed by D-xylose 1-dehydrogenase: D0C16_09755, D0C16_20870.
* D-Xylose <=> D-Xylulose (R01432, EC 5.3.1.5). Catalysed by xylose isomerase: xylA.
* Cob(I)alamin <=> Cobamide coenzyme. ATP + Cob(I)alamin <=> Triphosphate + Cobamide coenzyme (R01492, EC 2.5.1.17). Catalysed by cob(I)alamin adenosyltransferase: cobO.
* Deoxycytidine <=> dCMP. dCMP + H2O <=> Deoxycytidine + Orthophosphate (R01664, EC 3.1.3.5). Catalysed by 5'-nucleotidase: D0C16_02795, D0C16_21135.
* Pyridoxal <=> Pyridoxamine. Pyridoxamine + H2O + Oxygen <=> Pyridoxal + Ammonia + Hydrogen peroxide (R01710, EC 1.4.3.5). Catalysed by pyridoxamine 5'-phosphate oxidase: pdxH.
* Pyridoxal <=> Pyridoxine. Pyridoxine + Oxygen <=> Pyridoxal + Hydrogen peroxide (R01711, EC 1.4.3.5). Catalysed by pyridoxamine 5'-phosphate oxidase: pdxH.
* (R)-S-Lactoylglutathione <=> (R)-Lactate. (R)-S-Lactoylglutathione + H2O <=> Glutathione + (R)-Lactate (R01736, EC 3.1.2.6). Catalysed by hydroxyacylglutathione hydrolase: gloB (D0C16_03110), D0C16_20105.
* O-Acetyl-L-homoserine <=> L-Homoserine. Acetyl-CoA + L-Homoserine <=> CoA + O-Acetyl-L-homoserine (R01776, EC 2.3.1.31). Catalysed by homoserine O-acetyltransferase/O-succinyltransferase: D0C16_16315.
* D-Glucosamine <=> D-Glucosamine 6-phosphate. ATP + D-Glucosamine <=> ADP + D-Glucosamine 6-phosphate (R01961, EC 2.7.1.8). Catalysed by glucosamine kinase: D0C16_10845.
* O-Acetyl-L-homoserine <=> L-Homocysteine. O-Acetyl-L-homoserine + Thiosulfate + Thioredoxin + H+ <=> L-Homocysteine + Sulfite + Thioredoxin disulfide + Acetate (R02026). Catalysed by O-acetylhomoserine (thiol)-lyase: D0C16_00395.
* (S)-Lactaldehyde <=> (S)-Lactate. (S)-Lactaldehyde + NAD+ + H2O <=> (S)-Lactate + NADH + H+ (R01446, EC 1.2.1.22). Catalysed by lactaldehyde dehydrogenase / glycolaldehyde dehydrogenase: D0C16_02450.
* Arachidonate <=> Phosphatidylcholine. Phosphatidylcholine + H2O <=> 1-Acyl-sn-glycero-3-phosphocholine + Arachidonate (R01317, EC 3.1.1.4). Catalysed by phospholipase A1/A2: D0C16_11335.
* Nicotinamide-beta-riboside <=> Nicotinamide D-ribonucleotide. Nicotinamide D-ribonucleotide + H2O <=> Nicotinamide-beta-riboside + Orthophosphate (R02323, EC 3.1.3.5). Catalysed by 5'-nucleotidase: D0C16_02795, D0C16_21135.
* Nicotinamide D-ribonucleotide <=> NAD+. NAD+ + H2O <=> AMP + Nicotinamide D-ribonucleotide (R00103, EC 3.6.1.22, 3.6.1.9). Catalysed by NAD+ diphosphatase: D0C16_03135; nucleoside triphosphate diphosphatase: D0C16_23670.
* Nicotinamide D-ribonucleotide <=> NAD+. ATP + Nicotinamide D-ribonucleotide <=> Diphosphate + NAD+ (R00137, EC 2.7.7.18). Catalysed by nicotinate-nucleotide adenylyltransferase: D0C16_12160.
* Nicotinamide D-ribonucleotide <=> Nicotinate D-ribonucleotide. Nicotinamide D-ribonucleotide + H2O <=> Nicotinate D-ribonucleotide + Ammonia (R02322, EC 3.5.1.42). Catalysed by nicotinamide-nucleotide amidase: D0C16_07100.
* Deoxyuridine <=> dUMP. dUMP + H2O <=> Deoxyuridine + Orthophosphate (R02102, EC 3.1.3.5). Catalysed by 5'-nucleotidase: D0C16_02795, D0C16_21135.
* (R)-S-Lactoylglutathione <=> Methylglyoxal. (R)-S-Lactoylglutathione <=> Glutathione + Methylglyoxal (R02530, EC 4.4.1.5). Catalysed by lactoylglutathione lyase: gloA (D0C16_23535).
* beta-D-Fructose 6-phosphate <=> alpha-D-Glucose 6-phosphate. alpha-D-Glucose 6-phosphate <=> beta-D-Fructose 6-phosphate (R02740, EC 5.3.1.9). Catalysed by glucose-6-phosphate isomerase: D0C16_09010.
* 3-Oxoacyl-[acyl-carrier protein] <=> (3R)-3-Hydroxyacyl-[acyl-carrier protein]. (3R)-3-Hydroxyacyl-[acyl-carrier protein] + NADP+ <=> 3-Oxoacyl-[acyl-carrier protein] + NADPH + H+ (R02767, EC 1.1.1.100). Catalysed by 3-oxoacyl-[acyl-carrier protein] reductase: fabG, D0C16_04330.
* (3R)-3-Hydroxyacyl-[acyl-carrier protein] <=> trans-2,3-Dehydroacyl-[acyl-carrier protein]. (3R)-3-Hydroxyacyl-[acyl-carrier protein] <=> trans-2,3-Dehydroacyl-[acyl-carrier protein] + H2O (R10208, EC 4.2.1.59). Catalysed by 3-hydroxyacyl-[acyl-carrier protein] dehydratase / trans-2-decenoyl-[acyl-carrier protein] isomerase: fabA; 3-hydroxyacyl-[acyl-carrier-protein] dehydratase: fabZ.
* UDP-N-acetylmuramoyl-L-alanine <=> UDP-N-acetylmuramoyl-L-alanyl-D-glutamate. ATP + UDP-N-acetylmuramoyl-L-alanine + D-Glutamate <=> ADP + Orthophosphate + UDP-N-acetylmuramoyl-L-alanyl-D-glutamate (R02783, EC 6.3.2.9). Catalysed by UDP-N-acetylmuramoylalanine--D-glutamate ligase: D0C16_11520.
* UDP-N-acetylmuramoyl-L-alanyl-gamma-D-glutamyl-L-lysine <=> UDPMurNAc(oyl-L-Ala-D-gamma-Glu-L-Lys-D-Ala-D-Ala). ATP + UDP-N-acetylmuramoyl-L-alanyl-gamma-D-glutamyl-L-lysine + D-Alanyl-D-alanine <=> ADP + Orthophosphate + UDPMurNAc(oyl-L-Ala-D-gamma-Glu-L-Lys-D-Ala-D-Ala) (R04573, EC 6.3.2.10). Catalysed by UDP-N-acetylmuramoyl-tripeptide--D-alanyl-D-alanine ligase: D0C16_11530.
* UDPMurNAc(oyl-L-Ala-D-gamma-Glu-L-Lys-D-Ala-D-Ala) <=> MurAc(oyl-L-Ala-D-gamma-Glu-L-Lys-D-Ala-D-Ala)-diphospho-undecaprenol. UDPMurNAc(oyl-L-Ala-D-gamma-Glu-L-Lys-D-Ala-D-Ala) + di-trans,poly-cis-Undecaprenyl phosphate <=> UMP + MurAc(oyl-L-Ala-D-gamma-Glu-L-Lys-D-Ala-D-Ala)-diphospho-undecaprenol (R05629, EC 2.7.8.13). Catalysed by phospho-N-acetylmuramoyl-pentapeptide-transferase: D0C16_11525.
* MurAc(oyl-L-Ala-D-gamma-Glu-L-Lys-D-Ala-D-Ala)-diphospho-undecaprenol <=> Undecaprenyl-diphospho-N-acetylmuramoyl-(N-acetylglucosamine)-L-alanyl-gamma-D-glutamyl-L-lysyl-D-alanyl-D-alanine. MurAc(oyl-L-Ala-D-gamma-Glu-L-Lys-D-Ala-D-Ala)-diphospho-undecaprenol + UDP-N-acetyl-alpha-D-glucosamine <=> Undecaprenyl-diphospho-N-acetylmuramoyl-(N-acetylglucosamine)-L-alanyl-gamma-D-glutamyl-L-lysyl-D-alanyl-D-alanine + UDP (R05662, EC 2.4.1.227). Catalysed by UDP-N-acetylglucosamine--N-acetylmuramyl-(pentapeptide) pyrophosphoryl-undecaprenol N-acetylglucosamine transferase: murG.
* XTP <=> Xanthosine 5'-phosphate. XTP + H2O <=> Xanthosine 5'-phosphate + Diphosphate (R02720, EC 3.6.1.66). Catalysed by XTP/dITP diphosphohydrolase: D0C16_16300.
* Pantetheine <=> Pantetheine 4'-phosphate. ATP + Pantetheine <=> ADP + Pantetheine 4'-phosphate (R02971, EC 2.7.1.33). Catalysed by type III pantothenate kinase: D0C16_19565.
* UDP-N-acetylmuramoyl-L-alanine <=> UDP-N-acetylmuramate. ATP + UDP-N-acetylmuramate + L-Alanine <=> ADP + Orthophosphate + UDP-N-acetylmuramoyl-L-alanine (R03193, EC 6.3.2.8). Catalysed by UDP-N-acetylmuramate--alanine ligase: D0C16_11505.
* Cyanate <=> Carbamate. Cyanate + H+ + HCO3- <=> CO2 + Carbamate (R03546, EC 4.2.1.104). Catalysed by cyanate lyase: cynS (D0C16_16920).
* Carbamate <=> Carbamoyl phosphate. ATP + Carbamate <=> ADP + Carbamoyl phosphate (R01395, EC 6.3.5.5). Catalysed by carbamoyl-phosphate synthase large subunit: D0C16_09365; carbamoyl-phosphate synthase small subunit: D0C16_09370.
* L-Selenocysteine <=> L-Alanine + Hydrogen selenide. L-Selenocysteine + Reduced acceptor <=> Hydrogen selenide + L-Alanine + Acceptor (R03599, EC 4.4.1.16). Catalysed by cysteine desulfurase / selenocysteine lyase: D0C16_00670, D0C16_05245.
* Linoleate <=> Phosphatidylcholine. Phosphatidylcholine + H2O <=> 1-Acyl-sn-glycero-3-phosphocholine + Linoleate (R07064, EC 3.1.1.4). Catalysed by phospholipase A1/A2: D0C16_11335.
* Glutaminyl-tRNA <=> L-Glutamine. ATP + L-Glutamine + tRNA(Gln) <=> AMP + Diphosphate + Glutaminyl-tRNA (R03652, EC 6.1.1.18). Catalysed by glutaminyl-tRNA synthetase: D0C16_02170.
* Phylloquinone <=> Phylloquinol. Phylloquinone + NADH + H+ <=> Phylloquinol + NAD+ (R03816, EC 1.6.5.2). Catalysed by NAD(P)H dehydrogenase (quinone): D0C16_00875; NAD(P)H dehydrogenase (quinone): D0C16_14675.
* Glutaminyl-tRNA <=> L-Glutamyl-tRNA(Gln). Glutaminyl-tRNA + L-Glutamate + Orthophosphate + ADP <=> L-Glutamyl-tRNA(Gln) + L-Glutamine + ATP + H2O (R03905, EC 6.3.5.7). Catalysed by aspartyl-tRNA(Asn)/glutamyl-tRNA(Gln) amidotransferase subunit A: gatA (D0C16_10020); aspartyl-tRNA(Asn)/glutamyl-tRNA(Gln) amidotransferase subunit B: gatB (D0C16_10025); aspartyl-tRNA(Asn)/glutamyl-tRNA(Gln) amidotransferase subunit C: gatC (D0C16_10015).
* 3-Hydroxyisovaleryl-CoA <=> 3-Methylcrotonyl-CoA. 3-Hydroxyisovaleryl-CoA <=> 3-Methylcrotonyl-CoA + H2O (R04137, EC 4.2.1.17). Catalysed by 3-hydroxyacyl-CoA dehydrogenase / enoyl-CoA hydratase / 3-hydroxybutyryl-CoA epimerase / enoyl-CoA isomerase: fadB.
* Globoside <=> alpha-D-Galactosyl-(1->4)-beta-D-galactosyl-(1->4)-beta-D-glucosyl-(1<->1)-ceramide. alpha-D-Galactosyl-(1->4)-beta-D-galactosyl-(1->4)-beta-D-glucosyl-(1<->1)-ceramide + N-Acetyl-D-galactosamine <=> Globoside + H2O (R04184, EC 3.2.1.52). Catalysed by hexosaminidase: D0C16_15135, D0C16_18915, D0C16_22685.
* alpha-D-Galactosyl-(1->4)-beta-D-galactosyl-(1->4)-beta-D-glucosyl-(1<->1)-ceramide <=> Lactosylceramide. alpha-D-Galactosyl-(1->4)-beta-D-galactosyl-(1->4)-beta-D-glucosyl-(1<->1)-ceramide + H2O <=> D-Galactose + Lactosylceramide (R03618, EC 3.2.1.22). Catalysed by alpha-galactosidase: D0C16_18805.
* (2S,3S)-3-Hydroxy-2-methylbutanoyl-CoA <=> 2-Methylacetoacetyl-CoA. (2S,3S)-3-Hydroxy-2-methylbutanoyl-CoA + NAD+ <=> 2-Methylacetoacetyl-CoA + NADH + H+ (R04203, EC 1.1.1.35). Catalysed by 3-hydroxyacyl-CoA dehydrogenase / enoyl-CoA hydratase / 3-hydroxybutyryl-CoA epimerase / enoyl-CoA isomerase: fadB.
* (2S,3S)-3-Hydroxy-2-methylbutanoyl-CoA <=> 2-Methylbut-2-enoyl-CoA. (2S,3S)-3-Hydroxy-2-methylbutanoyl-CoA <=> 2-Methylbut-2-enoyl-CoA + H2O (R04204, EC 4.2.1.17). Catalysed by 3-hydroxyacyl-CoA dehydrogenase / enoyl-CoA hydratase / 3-hydroxybutyryl-CoA epimerase / enoyl-CoA isomerase: fadB.
* N-Acetyl-D-galactosaminyl-(N-acetylneuraminyl)-D-galactosyl-D-glucosylceramide <=> GM3. N-Acetyl-D-galactosaminyl-(N-acetylneuraminyl)-D-galactosyl-D-glucosylceramide + H2O <=> GM3 + N-Acetyl-D-galactosamine (R04586, EC 3.2.1.52). Catalysed by hexosaminidase: D0C16_15135, D0C16_18915, D0C16_22685.
* Phenylpropanoate <=> cis-3-(Carboxy-ethyl)-3,5-cyclo-hexadiene-1,2-diol. Phenylpropanoate + Oxygen + NADH + H+ <=> cis-3-(Carboxy-ethyl)-3,5-cyclo-hexadiene-1,2-diol + NAD+ (R06782, EC 1.14.12.19). Catalysed by 3-phenylpropionate/trans-cinnamate dioxygenase ferredoxin reductase component: D0C16_02395.
* L-Selenocystathionine <=> Selenohomocysteine. L-Selenocystathionine + H2O <=> Selenohomocysteine + Ammonia + Pyruvate (R04941, EC 4.4.1.13). Catalysed by cysteine-S-conjugate beta-lyase: D0C16_03060.
* Selenohomocysteine <=> L-Selenomethionine. Selenohomocysteine + 5-Methyltetrahydropteroyltri-L-glutamate <=> L-Selenomethionine + Tetrahydropteroyltri-L-glutamate (R09365, EC 2.1.1.13, 2.1.1.14). Catalysed by 5-methyltetrahydrofolate--homocysteine methyltransferase: D0C16_07370; 5-methyltetrahydropteroyltriglutamate--homocysteine methyltransferase: D0C16_07530.
* L-Selenomethionine <=> Selenomethionyl-tRNA(Met). ATP + L-Selenomethionine + tRNA(Met) <=> AMP + Diphosphate + Selenomethionyl-tRNA(Met) (R04773, EC 6.1.1.10). Catalysed by methionyl-tRNA synthetase: D0C16_22475.
* D-Urobilinogen <=> Bilirubin beta-diglucuronide. Bilirubin beta-diglucuronide + 2 H2O + 3 Reduced acceptor <=> D-Urobilinogen + 2 D-Glucuronate + 3 Acceptor (R04979, EC 3.2.1.31). Catalysed by beta-glucuronidase: D0C16_21035.
* GA2 <=> Lactosylceramide. GA2 + H2O <=> Lactosylceramide + N-Acetyl-D-galactosamine (R03492, EC 3.2.1.52). Catalysed by hexosaminidase: D0C16_15135, D0C16_18915, D0C16_22685.
* trans-3-Chloroallyl aldehyde <=> trans-3-Chloro-2-propene-1-ol. trans-3-Chloro-2-propene-1-ol + NAD+ <=> trans-3-Chloroallyl aldehyde + NADH + H+ (R05233, EC 1.1.1.1). Catalysed by S-(hydroxymethyl)glutathione dehydrogenase / alcohol dehydrogenase: D0C16_15335.
* cis-3-Chloroallyl aldehyde <=> cis-3-Chloro-2-propene-1-ol. cis-3-Chloro-2-propene-1-ol + NAD+ <=> cis-3-Chloroallyl aldehyde + NADH + H+ (R05234, EC 1.1.1.1). Catalysed by S-(hydroxymethyl)glutathione dehydrogenase / alcohol dehydrogenase: D0C16_15335.
* cis-2-Chloro-4-carboxymethylenebut-2-en-1,4-olide <=> 2-Chloromaleylacetate. cis-2-Chloro-4-carboxymethylenebut-2-en-1,4-olide + H2O <=> 2-Chloromaleylacetate (R05511, EC 3.1.1.45). Catalysed by carboxymethylenebutenolidase: D0C16_00480, D0C16_03415.
* Biuret <=> Urea-1-carboxylate. Biuret + H2O <=> Urea-1-carboxylate + Ammonia (R05563, EC 3.5.1.84). Catalysed by biuret amidohydrolase: D0C16_19270.
* 1-(1-Alkenyl)-sn-glycero-3-phosphoethanolamine <=> O-1-Alk-1-enyl-2-acyl-sn-glycero-3-phosphoethanolamine. O-1-Alk-1-enyl-2-acyl-sn-glycero-3-phosphoethanolamine + H2O <=> 1-(1-Alkenyl)-sn-glycero-3-phosphoethanolamine + Carboxylate (R07379, EC 3.1.1.4). Catalysed by phospholipase A1/A2: D0C16_11335.
* 4-Fluoromuconolactone <=> 2-Maleylacetate. 4-Fluoromuconolactone + H2O <=> 2-Maleylacetate + Hydrofluoric acid (R08121, EC 3.1.1.45). Catalysed by carboxymethylenebutenolidase: D0C16_00480, D0C16_03415.
* Linamarin <=> Acetone cyanohydrin. Linamarin + H2O <=> Acetone cyanohydrin + beta-D-Glucose (R10040, EC 3.2.1.21). Catalysed by beta-glucosidase: D0C16_05125, D0C16_09710, D0C16_11045, D0C16_11195, D0C16_15210, D0C16_18225, D0C16_20670, D0C16_23325.
* 2-Dehydro-3-deoxy-L-fuconate <=> 2,4-Diketo-3-deoxy-L-fuconate. 2-Dehydro-3-deoxy-L-fuconate + NAD+ <=> 2,4-Diketo-3-deoxy-L-fuconate + NADH + H+ (R10690, EC 1.1.1.434). Catalysed by 2-dehydro-3-deoxy-L-fuconate 4-dehydrogenase: D0C16_11205.
* (S)-2-Aminobutanoate <=> 2-Oxobutanoate. (S)-2-Aminobutanoate + 2-Oxoglutarate <=> 2-Oxobutanoate + L-Glutamate (R10991, EC 2.6.1.42). Catalysed by branched-chain amino acid aminotransferase: ilvE, D0C16_14660.
* (S)-2-Aminobutanoate <=> gamma-L-Glutamyl-L-2-aminobutyrate. ATP + L-Glutamate + (S)-2-Aminobutanoate <=> ADP + Orthophosphate + gamma-L-Glutamyl-L-2-aminobutyrate (R10993, EC 6.3.2.2). Catalysed by glutamate---cysteine ligase: D0C16_19140.
* gamma-L-Glutamyl-L-2-aminobutyrate <=> Ophthalmate. ATP + gamma-L-Glutamyl-L-2-aminobutyrate + Glycine <=> ADP + Orthophosphate + Ophthalmate (R10994, EC 6.3.2.3). Catalysed by glutathione synthase: D0C16_16465.
* H. pylori KDO2-lipid IVA <=> Stearoyl-KDO2-lipid IVA. Octadecanoyl-[acyl-carrier protein] + H. pylori KDO2-lipid IVA <=> Stearoyl-KDO2-lipid IVA + Acyl-carrier protein (R12193, EC 2.3.1.-). Catalysed by Kdo2-lipid IVA lauroyltransferase/acyltransferase: lpxL, D0C16_16590.
* Acyl-[acyl-carrier protein] <=> Acyl phosphate. Acyl-[acyl-carrier protein] + Orthophosphate <=> Acyl phosphate + Acyl-carrier protein (R12240, EC 2.3.1.274). Catalysed by phosphate acyltransferase: plsX (D0C16_02135).
* Daidzin <=> Daidzein. Daidzin + H2O <=> Daidzein + beta-D-Glucose (R13051, EC 3.2.1.21). Catalysed by beta-glucosidase: D0C16_05125, D0C16_09710, D0C16_11045, D0C16_11195, D0C16_15210, D0C16_18225, D0C16_20670, D0C16_23325.
* Acyl-[acyl-carrier protein] + Malonyl-[acyl-carrier protein] <=> 3-Oxoacyl-[acyl-carrier protein] + CO2 + Acyl-carrier protein (R02768, EC 2.3.1.179, 2.3.1.41). Catalysed by 3-oxoacyl-[acyl-carrier-protein] synthase I: D0C16_12695, D0C16_16335, D0C16_19980; 3-oxoacyl-[acyl-carrier-protein] synthase II: fabF, D0C16_16320.

Other genes on the map
* ccoN (D0C16_23485): cytochrome-c oxidase, cbb3-type subunit I [K00404; EC 7.1.1.9]
* ccoO (D0C16_23490): cytochrome-c oxidase, cbb3-type subunit II [K00405]
* ccoP (D0C16_23500): cytochrome-c oxidase, cbb3-type subunit III [K00406]
* D0C16_23495: cbb3-type cytochrome c oxidase subunit 3 [K00407]
* petA (D0C16_09800): ubiquinol-cytochrome c reductase iron-sulfur subunit [K00411; EC 7.1.1.8]
* D0C16_09795: ubiquinol-cytochrome c reductase [K00412]
* D0C16_17000: F0F1 ATP synthase subunit A [K02108]
* D0C16_17010: F0F1 ATP synthase subunit B [K02109]
* D0C16_17005: F0F1 ATP synthase subunit C [K02110]
* D0C16_17020: F0F1 ATP synthase subunit alpha [K02111; EC 7.1.2.2, 7.2.2.1]
* atpD (D0C16_17030): F0F1 ATP synthase subunit beta [K02112; EC 7.1.2.2, 7.2.2.1]
* D0C16_17015: F0F1 ATP synthase subunit delta [K02113]
* D0C16_17035: F0F1 ATP synthase subunit epsilon [K02114]
* D0C16_17025: F0F1 ATP synthase subunit gamma [K02115]
* D0C16_11890: cytochrome c oxidase assembly protein [K02258]
* ctaD (D0C16_11895): cytochrome c oxidase subunit I [K02274; EC 7.1.1.9]
* coxB (D0C16_11900): cytochrome c oxidase subunit II [K02275; EC 7.1.1.9]
* D0C16_11885: cytochrome c oxidase subunit 3 [K02276; EC 7.1.1.9]
* nagB (D0C16_10825): glucosamine-6-phosphate deaminase [K02564; EC 3.5.99.6]
* waaC (D0C16_08905): lipopolysaccharide heptosyltransferase I [K02841; EC 2.4.99.23]
* waaF (D0C16_14655): lipopolysaccharide heptosyltransferase II [K02843; EC 2.4.99.24]
* rfaP (D0C16_14650): lipopolysaccharide core heptose(I) kinase RfaP [K02844; EC 2.4.1.-]
* D0C16_11540: penicillin-binding protein 2 [K03587; EC 3.4.16.4]
* mtgA (D0C16_22535): monofunctional biosynthetic peptidoglycan transglycosylase [K03814; EC 2.4.99.28]
* D0C16_12050: NAD(P)/FAD-dependent oxidoreductase [K03885; EC 1.6.5.9]
* mrcB (D0C16_12340): penicillin-binding protein 1B [K05365; EC 2.4.99.28, 3.4.16.4]
* D0C16_13635: penicillin-binding protein 1A [K05366; EC 2.4.99.28, 3.4.16.4]
* pbpC (D0C16_15540): penicillin-binding protein 1C [K05367; EC 2.4.99.28]
* mrdA (D0C16_12145): penicillin-binding protein 2 [K05515; EC 3.4.16.4]
* D0C16_12125: serine-type D-Ala-D-Ala carboxypeptidase [K07258; EC 3.4.16.4]
* D0C16_01925: hypothetical protein [K08738]
* D0C16_04560: SCP2 domain-containing protein [K24843]

Modules complete in this genome
* Valine/isoleucine biosynthesis, pyruvate => valine / 2-oxobutanoate => isoleucine (M00019)
* Serine biosynthesis, glycerate-3P => serine (M00020)
* Cysteine biosynthesis, serine => cysteine (M00021)
* Shikimate pathway, phosphoenolpyruvate + erythrose-4P => chorismate (M00022)
* Tryptophan biosynthesis, chorismate => tryptophan (M00023)
* Tetrahydrofolate biosynthesis, GTP => THF (M00126)
* Histidine biosynthesis, PRPP => histidine (M00026)
* Ornithine biosynthesis, glutamate => ornithine (M00028)
* De novo purine biosynthesis, PRPP + glutamine => IMP (M00048)
* Adenine ribonucleotide biosynthesis, IMP => ADP,ATP (M00049)
* Guanine ribonucleotide biosynthesis, IMP => GDP,GTP (M00050)
* Pyrimidine ribonucleotide biosynthesis, UMP => UDP/UTP,CDP/CTP (M00052)
* Cytochrome c oxidase, cbb3-type (M00156)
* Deoxyribonucleotide biosynthesis, ADP/GDP/CDP/UDP => dATP/dGTP/dCTP/dUTP (M00053)
* beta-Oxidation, acyl-CoA synthesis (M00086)
* Glucuronate degradation, glucuronate => pyruvate + glyceraldehyde-3P (M00061)
* CMP-KDO biosynthesis, ribulose-5P => CMP-KDO (M00063)
* NADH:quinone oxidoreductase, prokaryotes (M00144)
* Succinate dehydrogenase, prokaryotes (M00149)
* Citrate cycle, first carbon oxidation, oxaloacetate => 2-oxoglutarate (M00010)
* Citrate cycle, second carbon oxidation, 2-oxoglutarate => oxaloacetate (M00011)
* Glycolysis, core module involving three-carbon compounds (M00002)
* Pentose phosphate pathway (Pentose phosphate cycle) (M00004)
* PRPP biosynthesis, ribose-5P => PRPP (M00005)
* Pentose phosphate pathway, oxidative phase, glucose-6P => ribulose-5P (M00006)
* NAD biosynthesis, aspartate => quinolinate => NAD (M00115)
* Glutathione biosynthesis, glutamate => glutathione (M00118)
* Pentose phosphate pathway, non-oxidative phase, fructose-6P => ribose-5P (M00007)
* Entner-Doudoroff pathway, glucose-6P => glyceraldehyde-3P + pyruvate (M00008)
* Citrate cycle (TCA cycle, Krebs cycle) (M00009)
* Proline biosynthesis, glutamate => proline (M00015)
* Lysine biosynthesis, succinyl-DAP pathway, aspartate => lysine (M00016)
* Threonine biosynthesis, aspartate => homoserine => threonine (M00018)
* Coenzyme A biosynthesis, pantothenate => CoA (M00120)
* Heme biosynthesis, plants and bacteria, glutamate => heme (M00121)
* Biotin biosynthesis, pimeloyl-ACP/CoA => biotin (M00123)
* Assimilatory sulfate reduction, sulfate => H2S (M00176)
* Cytochrome c oxidase, prokaryotes (M00155)
* UDP-Glc biosynthesis, Glc => UDP-Glc (M00549)
* Glycine cleavage system (M00621)
* Galactose degradation, Leloir pathway, galactose => alpha-D-glucose-1P (M00632)
* UDP-Gal biosynthesis, Gal => UDP-Gal (M00554)
* Dissimilatory nitrate reduction, nitrate => ammonia (M00530)
* Isoleucine biosynthesis, threonine => 2-oxobutanoate => isoleucine (M00570)
* F-type ATPase, prokaryotes and chloroplasts (M00157)
* Leucine biosynthesis, 2-oxoisovalerate => 2-oxoisocaproate (M00432)
* Fatty acid biosynthesis, initiation (M00082)
* Fatty acid biosynthesis, elongation (M00083)
* CAM (Crassulacean acid metabolism), dark (M00168)
* Pyruvate oxidation, pyruvate => acetyl-CoA (M00307)
* beta-Oxidation (M00087)
* Phosphatidylethanolamine (PE) biosynthesis, PA => PS => PE (M00093)
* Arginine biosynthesis, ornithine => arginine (M00844)
* Siroheme biosynthesis, glutamyl-tRNA => siroheme (M00846)
* Glycogen degradation, glycogen => glucose-6P (M00855)
* dTDP-L-Rha biosynthesis, Glc-1P => dTDP-L-Rha (M00793)
* Glycogen biosynthesis, glucose-1P => glycogen/starch (M00854)
* Lipoic acid biosynthesis, plants and bacteria, octanoyl-ACP => dihydrolipoyl-E2/H (M00881)
* Molybdenum cofactor biosynthesis, GTP => molybdenum cofactor (M00880)
* Proline degradation, proline => glutamate (M00970)
* UDP-GlcNAc biosynthesis, prokaryotes, Fru-6P => UDP-GlcNAc (M00909)
* Ubiquinone biosynthesis, O2-independent, prokaryotes, chorismate (+ polyprenyl-PP) => ubiquinol (M00989)
* UDP-MurNAc biosynthesis, Fru-6P => UDP-MurNAc (M00995)
* PreQ1 biosynthesis, GTP => 7-Aminomethyl-7-deazaguanine (M00988)
* UDP-GlcA/GalA biosynthesis, UDP-Glc => UDP-GlcA => UDP-GalA (M00999)
* UDP-MurNAc biosynthesis, anhMurNAc => UDP-MurNAc (M00996)

Related pathways
* Glycolysis / Gluconeogenesis; Citrate cycle (TCA cycle); Pentose phosphate pathway; Pentose and glucuronate interconversions; Fructose and mannose metabolism; Galactose metabolism; Ascorbate and aldarate metabolism; Fatty acid biosynthesis; Fatty acid degradation; Mycolic acid biosynthesis; Ubiquinone and other terpenoid-quinone biosynthesis; Oxidative phosphorylation; Arginine biosynthesis; Purine metabolism; Pyrimidine metabolism; Alanine, aspartate and glutamate metabolism; Glycine, serine and threonine metabolism; Monobactam biosynthesis; Cysteine and methionine metabolism; Valine, leucine and isoleucine degradation; Valine, leucine and isoleucine biosynthesis; Lysine biosynthesis; Lysine degradation; Arginine and proline metabolism; Carbapenem biosynthesis; Histidine metabolism; Tyrosine metabolism; Phenylalanine metabolism; Chlorocyclohexane and chlorobenzene degradation; Benzoate degradation; Fluorobenzoate degradation; Tryptophan metabolism; Phenylalanine, tyrosine and tryptophan biosynthesis; Novobiocin biosynthesis; beta-Alanine metabolism; Taurine and hypotaurine metabolism; Selenocompound metabolism; Cyanoamino acid metabolism; D-Amino acid metabolism; Glutathione metabolism; Starch and sucrose metabolism; Other glycan degradation; Other types of O-glycan biosynthesis; Mannose type O-glycan biosynthesis; Amino sugar and nucleotide sugar metabolism; Streptomycin biosynthesis; Polyketide sugar unit biosynthesis; Acarbose and validamycin biosynthesis; Lipopolysaccharide biosynthesis; O-Antigen nucleotide sugar biosynthesis; Exopolysaccharide biosynthesis; Peptidoglycan biosynthesis; Teichoic acid biosynthesis; Glycerolipid metabolism; Inositol phosphate metabolism; Glycerophospholipid metabolism; Ether lipid metabolism; alpha-Linolenic acid metabolism; Sphingolipid metabolism; Pyruvate metabolism; Xylene degradation; Toluene degradation; Chloroalkane and chloroalkene degradation; Naphthalene degradation; Aminobenzoate degradation; Glyoxylate and dicarboxylate metabolism; Propanoate metabolism; Butanoate metabolism; C5-Branched dibasic acid metabolism; One carbon pool by folate; Methane metabolism; Carbon fixation by Calvin cycle; Other carbon fixation pathways; Thiamine metabolism; Riboflavin metabolism; Vitamin B6 metabolism; Nicotinate and nicotinamide metabolism; Pantothenate and CoA biosynthesis; Biotin metabolism; Lipoic acid metabolism; Folate biosynthesis; Atrazine degradation; Porphyrin metabolism; Terpenoid backbone biosynthesis; Pinene, camphor and geraniol degradation; Nitrogen metabolism; Sulfur metabolism; Caprolactam degradation; Degradation of flavonoids; Biosynthesis of various other secondary metabolites; Biosynthesis of various antibiotics; Biosynthesis of various plant secondary metabolites; Biosynthesis of unsaturated fatty acids; Biosynthesis of siderophore group nonribosomal peptides
